Path2Models BMID000000142745: Biosynthesis of unsaturated fatty acids
Organism: Chlamydia psittaci VS225
5 reactions and 4 genes.
The model assigns no subsystems; reactions are grouped by the KEGG pathway of their KEGG reaction, so a group may be only a fragment of its pathway. Arrows are two-way because the pipeline did not curate directions.

1. R07765, EC 1.3.1.93
   H(+) + NADH(2-) + (2E)-Octadecenoyl-[acp] ⇌ Octadecanoyl-[acyl-carrier protein] + NAD(+)  (intracellular)
   Genes: B600_0451
   KEGG R07765

2. R07764, EC 4.2.1.134
   H2O + (2E)-Octadecenoyl-[acp] ⇌ 3-Hydroxyoctadecanoyl-[acp]  (intracellular)
   Genes: B600_0109
   KEGG R07764

3. R07763, EC 1.1.1.100
   H(+) + 3-Oxostearoyl-[acp] + NADPH ⇌ 3-Hydroxyoctadecanoyl-[acp] + NADP(+)  (intracellular)
   Genes: B600_0565
   KEGG R07763

4. R07759, EC 1.1.1.-, 1.1.1.211, 1.1.1.330
   H(+) + 3-oxooctadecanoyl-CoA(4-) + NADPH ⇌ 3-hydroxyoctadecanoyl-CoA(4-) + NADP(+)  (intracellular)
   Genes: B600_0565
   KEGG R07759

5. R07762, EC 2.3.1.179, 2.3.1.199, 2.3.1.41
   CO(2) + 3-Oxostearoyl-[acp] + holo-[acyl-carrier protein] ⇌ carboxyacetyl-[acyl-carrier protein] + palmitoyl-[acyl-carrier protein]  (intracellular)
   Genes: B600_0965
   KEGG R07762

Genes: B600_0451, B600_0109, B600_0965, B600_0565